GCF_000008545.1_ASM854v1 (knightmare0227/DuoMet): Butanoate metabolism
Organism: an organism or community that the file does not name
4 reactions and 4 genes.
The model file names no subsystems; reactions are grouped by the subsystem or pathway that their identifiers have in BiGG, VMH, KEGG or MetaCyc, so a group may be only a fragment of its pathway.

- Acetaldehyde + Acetyl-CoA + H+ + NADH ⇌ S-acetoin + CoA + NAD+ in the cytosol. AAAN, encoded by NP_228191.1.
- ATP + Butyrate (n-C4:0) ⇌ ADP + Butanoyl phosphate in the cytosol. Butyrate kinase (EC 2.7.2.7), encoded by NP_229552.1 or NP_229554.1. MetaNetX MNXR96349.
- Butanoyl-CoA + Phosphate ⇌ Butanoyl phosphate + CoA in the cytosol. Phosphate butyryltransferase (EC 2.3.1.19), encoded by NP_229553.1. Rhea 20892, 20893; KEGG R01174; MetaNetX MNXR102390.
- CO2 + H2O ⇌ H+ + Bicarbonate in the cytosol. HCO3 equilibration reaction (EC 4.2.1.1), spontaneous (no gene). Rhea 10748, 10749; KEGG R00132, R10092; MetaNetX MNXR100482.

Genes: NP_228191.1, NP_229552.1, NP_229554.1, NP_229553.1